Organism: Homo sapiens
Category: Metabolite Pathway / Metabolic

Description
A triglyceride (TG, triacylglycerol, TAG, or triacylglyceride) is an ester derived from glycerol and three fatty acids. Triglycerides are the main constituents of body fat in humans and other animals, as well as vegetable fat. They are also present in the blood to enable the bidirectional transference of adipose fat and blood glucose from the liver, and are a major component of human skin oils. (Wikipedia) De novo biosynthesis of triglycerides is also known as the phosphatidic acid pathway, and it is mainly associated with the liver and adipose tissue. All membrane-localized enzymes are coloured dark green in the image. First, dihydroxyacetone phosphate (or glycerone phosphate) from glycolysis is used by the cytosolic enzyme glycerol-3-phosphate dehydrogenase [NAD(+)] to synthesize sn-glycerol 3-phosphate. Second, the mitochondrial outer membrane enzyme glycerol-3-phosphate acyltransferase esterifies an acyl-group to the sn-1 position of sn-glycerol 3-phosphate to form 1-acyl-sn-glycerol 3-phosphate (lysophosphatidic acid or LPA). The next three steps are localized to the endoplasmic reticulum membrane. The enzyme 1-acyl-sn-glycerol-3-phosphate acyltransferase converts LPA into phosphatidic acid (1,2-diacyl-sn-glycerol 3-phosphate) by esterifying an acyl-group to the sn-2 position of the glycerol backbone. Next, magnesium-dependent phosphatidate phosphatase catalyzes the conversion of phosphatidic acid into diacylglycerol. Last, the enzyme diacylglycerol O-acyltransferase synthesizes triacylglycerol from diacylglycerol and a fatty acyl-CoA.

Reactions and transport
1. NADH + Dihydroxyacetone phosphate + Hydrogen Ion => NAD + Glycerol 3-phosphate; enzyme: Glycerol-3-phosphate dehydrogenase [NAD(+)], cytoplasmic (GPD1)
2. Eicosanoyl-CoA + Glycerol 3-phosphate => Coenzyme A + LPA(20:0/0:0); enzyme: Glycerol-3-phosphate acyltransferase 1, mitochondrial (GPAM)
3. LPA(20:0/0:0) + Isohexadecanoyl-CoA => Coenzyme A + PA(20:0/i-16:0); enzyme: 1-acyl-sn-glycerol-3-phosphate acyltransferase alpha (AGPAT1)
4. PA(20:0/i-16:0) + Water => DG(20:0/i-16:0/0:0) + Phosphate; enzyme: Phosphatidate phosphatase LPIN1 (LPIN1)
5. DG(20:0/i-16:0/0:0) + Isodocosanoyl-CoA => Coenzyme A + TG(20:0/i-16:0/i-22:0); enzyme: Diacylglycerol O-acyltransferase 1 (DGAT1)

Linked pathways
Glycolysis via Dihydroxyacetone phosphate

Proteins
Glycerol-3-phosphate acyltransferase 1, mitochondrial (GPAM, Q9HCL2); Glycerol-3-phosphate dehydrogenase [NAD(+)], cytoplasmic (GPD1, P21695); 1-acyl-sn-glycerol-3-phosphate acyltransferase alpha (AGPAT1, Q99943); Diacylglycerol O-acyltransferase 1 (DGAT1, O75907); Phosphatidate phosphatase LPIN1 (LPIN1, Q14693)

Metabolites
Coenzyme A; DG(20:0/i-16:0/0:0); Dihydroxyacetone phosphate; Eicosanoyl-CoA; Glycerol 3-phosphate; Hydrogen Ion; Isodocosanoyl-CoA; Isohexadecanoyl-CoA; LPA(20:0/0:0); NAD; NADH; PA(20:0/i-16:0); Phosphate; TG(20:0/i-16:0/i-22:0); Water

References
PMID 18238778, PMID 21873652, PMID 16214399, PMID 8944226, PMID 24549054, PMID 7772607, PMID 14702039, PMID 17974005

Pathway: De Novo Triacylglycerol Biosynthesis TG(20:0/i-16:0/i-22:0) (SMP0034213, PW035115)